AGORA 1.03 Streptococcus infantis ATCC 700779: Fatty acid synthesis
Organism: Streptococcus infantis ATCC 700779
92 reactions and 4 genes.

1. 10-methyl-undecanoyl-ACPmalonyl-[acyl-carrier-protein] C-acyltransferase (decarboxylating)
   10-methyl-undecanoyl-ACP + H+ + Malonyl-[acyl-carrier protein] => 12-methyl-3-oxo-tridecanoyl-ACP + acyl carrier protein + CO2  (cytosol)
   Genes: g.3632.peg.1530 and g.3632.peg.1726

2. 12-methyl-3-oxo-tridecanoyl-ACPNADP+ oxidoreductase
   12-methyl-3-oxo-tridecanoyl-ACP + H+ + NADPH <=> 12-methyl-3-hydroxy-tridecanoyl-ACP + NADP+  (cytosol)
   Genes: g.3632.peg.1420 or g.3632.peg.156

3. acyl-[acyl-carrier-protein] synthetase  (n-C18:0), EC 6.2.1.20
   acyl carrier protein + ATP + octadecanoate (n-C18:0) => AMP + Octadecanoyl-ACP (n-C18:0ACP) + Diphosphate  (cytosol)

4. acyl-[acyl-carrier-protein] synthetase  (n-C12:0), EC 6.2.1.
   acyl carrier protein + ATP + laurate => AMP + Dodecanoyl-ACP (n-C12:0ACP) + Diphosphate  (cytosol)

5. 3-oxoacyl-[acyl-carrier-protein] synthase (n-C14:0), EC 2.3.1.86
   Dodecanoyl-ACP (n-C12:0ACP) + H+ + Malonyl-[acyl-carrier protein] => 3-Oxotetradecanoyl-[acyl-carrier protein] + acyl carrier protein + CO2  (cytosol)
   Genes: g.3632.peg.1530 and g.3632.peg.1726

6. 3-oxoacyl-[acyl-carrier-protein] reductase (n-C14:0), EC 1.1.1.100, 2.3.1.-, 2.3.1.85
   3-Oxotetradecanoyl-[acyl-carrier protein] + H+ + NADPH <=> (R)-3-Hydroxytetradecanoyl-[acyl-carrier protein] + NADP+  (cytosol)
   Genes: g.3632.peg.156 or g.3632.peg.1420

7. 12-methyl-tridecanoyl-ACPmalonyl-[acyl-carrier-protein] C-acyltransferase (decarboxylating)
   12-methyl-tridecanoyl-ACP + H+ + Malonyl-[acyl-carrier protein] => 14-methyl-3-oxo-pentadecanoyl-ACP + acyl carrier protein + CO2  (cytosol)
   Genes: g.3632.peg.1726 and g.3632.peg.1530

8. 14-methyl-3-oxo-pentadecanoyl-ACPNADP+ oxidoreductase
   14-methyl-3-oxo-pentadecanoyl-ACP + H+ + NADPH <=> 14-methyl-3-hydroxy-pentadecanoyl-ACP + NADP+  (cytosol)
   Genes: g.3632.peg.1420 or g.3632.peg.156

9. 2-methylpropionyl-ACPmalonyl-[acyl-carrier-protein] C-acyltransferase (decarboxylating)
   2-methylpropionyl-ACP,isobutyryl-ACP + H+ + Malonyl-[acyl-carrier protein] => 4-methyl-3-oxo-pentanoyl-ACP + acyl carrier protein + CO2  (cytosol)
   Genes: g.3632.peg.1726 and g.3632.peg.1530

10. 4-methyl-3-oxo-pentanoyl-ACPNADP+ oxidoreductase
   4-methyl-3-oxo-pentanoyl-ACP + H+ + NADPH <=> 4-methyl-3-hydroxy-pentanoyl-ACP + NADP+  (cytosol)
   Genes: g.3632.peg.156 or g.3632.peg.1420

11. 3-methylbutanoyl-ACPmalonyl-[acyl-carrier-protein] C-acyltransferase (decarboxylating)
   3-methylbutanoyl-ACP,isovaleryl-ACP + H+ + Malonyl-[acyl-carrier protein] => 5-methyl-3-oxo-hexanoyl-ACP + acyl carrier protein + CO2  (cytosol)
   Genes: g.3632.peg.1530 and g.3632.peg.1726

12. 5-methyl-3-oxo-hexanoyl-ACPNADP+ oxidoreductase
   5-methyl-3-oxo-hexanoyl-ACP + H+ + NADPH <=> 5-methyl-3-hydroxy-hexanoyl-ACP + NADP+  (cytosol)
   Genes: g.3632.peg.156 or g.3632.peg.1420

13. 5-methyl-3-hydroxy-hexanoyl-ACP hydro-lyase
   5-methyl-3-hydroxy-hexanoyl-ACP => 5-methyl-trans-hex-2-enoyl-ACP + H2O  (cytosol)
   Genes: unknown gene

14. 5-methyl-trans-hex-2-enoyl-ACPNAD+ oxidoreductase (A-specific)
   5-methyl-trans-hex-2-enoyl-ACP + H+ + NADH => 5-methyl-hexanoyl-ACP + NAD+  (cytosol)
   Genes: unknown gene

15. 5-methyl-hexanoyl-ACPmalonyl-[acyl-carrier-protein] C-acyltransferase (decarboxylating)
   5-methyl-hexanoyl-ACP + H+ + Malonyl-[acyl-carrier protein] => 7-methyl-3-oxo-octanoyl-ACP + acyl carrier protein + CO2  (cytosol)
   Genes: g.3632.peg.1530 and g.3632.peg.1726

16. 7-methyl-3-oxo-octanoyl-ACPNADP+ oxidoreductase
   7-methyl-3-oxo-octanoyl-ACP + H+ + NADPH <=> 7-methyl-3-hydroxy-octanoyl-ACP + NADP+  (cytosol)
   Genes: g.3632.peg.156 or g.3632.peg.1420

17. 7-methyl-3-hydroxy-octanoyl-ACP hydro-lyase
   7-methyl-3-hydroxy-octanoyl-ACP => 7-methyl-trans-oct-2-enoyl-ACP + H2O  (cytosol)
   Genes: unknown gene

18. 7-methyl-trans-oct-2-enoyl-ACPNAD+ oxidoreductase (A-specific)
   7-methyl-trans-oct-2-enoyl-ACP + H+ + NADH => 7-methyl-octanoyl-ACP + NAD+  (cytosol)
   Genes: unknown gene

19. 7-methyl-octanoyl-ACPmalonyl-[acyl-carrier-protein] C-acyltransferase (decarboxylating)
   7-methyl-octanoyl-ACP + H+ + Malonyl-[acyl-carrier protein] => 9-methyl-3-oxo-decanoyl-ACP + acyl carrier protein + CO2  (cytosol)
   Genes: g.3632.peg.1726 and g.3632.peg.1530

20. 9-methyl-3-oxo-decanoyl-ACPNADP+ oxidoreductase
   9-methyl-3-oxo-decanoyl-ACP + H+ + NADPH <=> 9-methyl-3-hydroxy-decanoyl-ACP + NADP+  (cytosol)
   Genes: g.3632.peg.1420 or g.3632.peg.156

21. 9-methyl-3-hydroxy-decanoyl-ACP hydro-lyase
   9-methyl-3-hydroxy-decanoyl-ACP => 9-methyl-trans-dec-2-enoyl-ACP + H2O  (cytosol)
   Genes: unknown gene

22. 9-methyl-trans-dec-2-enoyl-ACPNAD+ oxidoreductase (A-specific)
   9-methyl-trans-dec-2-enoyl-ACP + H+ + NADH => 9-methyl-decanoyl-ACP + NAD+  (cytosol)
   Genes: unknown gene

23. 9-methyl-decanoyl-ACPmalonyl-[acyl-carrier-protein] C-acyltransferase (decarboxylating)
   9-methyl-decanoyl-ACP + H+ + Malonyl-[acyl-carrier protein] => 11-methyl-3-oxo-dodecanoyl-ACP + acyl carrier protein + CO2  (cytosol)
   Genes: g.3632.peg.1726 and g.3632.peg.1530

24. 11-methyl-3-oxo-dodecanoyl-ACPNADP+ oxidoreductase
   11-methyl-3-oxo-dodecanoyl-ACP + H+ + NADPH <=> 11-methyl-3-hydroxy-dodecanoyl-ACP + NADP+  (cytosol)
   Genes: g.3632.peg.156 or g.3632.peg.1420

25. 11-methyl-3-hydroxy-dodecanoyl-ACP hydro-lyase
   11-methyl-3-hydroxy-dodecanoyl-ACP => 11-methyl-trans-dodec-2-enoyl-ACP + H2O  (cytosol)
   Genes: unknown gene

26. 11-methyl-trans-dodec-2-enoyl-ACPNAD+ oxidoreductase (A-specific)
   11-methyl-trans-dodec-2-enoyl-ACP + H+ + NADH => 11-methyl-dodecanoyl-ACP + NAD+  (cytosol)
   Genes: unknown gene

27. 11-methyl-dodecanoyl-ACPmalonyl-[acyl-carrier-protein] C-acyltransferase (decarboxylating)
   11-methyl-dodecanoyl-ACP + H+ + Malonyl-[acyl-carrier protein] => 13-methyl-3-oxo-tetra-decanoyl-ACP + acyl carrier protein + CO2  (cytosol)
   Genes: g.3632.peg.1530 and g.3632.peg.1726

28. 13-methyl-3-oxo-tetra-decanoyl-ACPNADP+ oxidoreductase
   13-methyl-3-oxo-tetra-decanoyl-ACP + H+ + NADPH <=> 13-methyl-3-hydroxy-tetra-decanoyl-ACP + NADP+  (cytosol)
   Genes: g.3632.peg.156 or g.3632.peg.1420

29. 13-methyl-3-hydroxy-tetra-decanoyl-ACP hydro-lyase
   13-methyl-3-hydroxy-tetra-decanoyl-ACP => 13-methyl-trans-tetra-dec-2-enoyl-ACP + H2O  (cytosol)
   Genes: unknown gene

30. 13-methyl-trans-tetra-dec-2-enoyl-ACPNAD+ oxidoreductase (A-specific)
   13-methyl-trans-tetra-dec-2-enoyl-ACP + H+ + NADH => 13-methyl-tetra-decanoyl-ACP + NAD+  (cytosol)
   Genes: unknown gene

31. 13-methyl-tetra-decanoyl-ACPmalonyl-[acyl-carrier-protein] C-acyltransferase (decarboxylating)
   13-methyl-tetra-decanoyl-ACP + H+ + Malonyl-[acyl-carrier protein] => 15-methyl-3-oxo-hexa-decanoyl-ACP + acyl carrier protein + CO2  (cytosol)
   Genes: g.3632.peg.1726 and g.3632.peg.1530

32. 15-methyl-3-oxo-hexa-decanoyl-ACPNADP+ oxidoreductase
   15-methyl-3-oxo-hexa-decanoyl-ACP + H+ + NADPH <=> 15-methyl-3-hydroxy-hexa-decanoyl-ACP + NADP+  (cytosol)
   Genes: g.3632.peg.1420 or g.3632.peg.156

33. 15-methyl-3-hydroxy-hexa-decanoyl-ACP hydro-lyase
   15-methyl-3-hydroxy-hexa-decanoyl-ACP => 15-methyl-trans-hexa-dec-2-enoyl-ACP + H2O  (cytosol)
   Genes: unknown gene

34. 15-methyl-trans-hexa-dec-2-enoyl-ACPNAD+ oxidoreductase (A-specific)
   15-methyl-trans-hexa-dec-2-enoyl-ACP + H+ + NADH => 15-methyl-hexa-decanoyl-ACP + NAD+  (cytosol)
   Genes: unknown gene

35. 4-methyl-3-oxo-hexanoyl-ACPmalonyl-[acyl-carrier-protein] C-acyltransferase (decarboxylating)
   2-methylbutanoyl-ACP,2-methylbutyryl-ACP + H+ + Malonyl-[acyl-carrier protein] => 4-methyl-3-oxo-hexanoyl-ACP + acyl carrier protein + CO2  (cytosol)
   Genes: g.3632.peg.1530 and g.3632.peg.1726

36. 4-methyl-3-oxo-hexanoyl-ACPNADP+ oxidoreductase
   4-methyl-3-oxo-hexanoyl-ACP + H+ + NADPH <=> 4-methyl-3-hydroxy-hexanoyl-ACP + NADP+  (cytosol)
   Genes: g.3632.peg.1420 or g.3632.peg.156

37. 4-methyl-3-hydroxy-hexanoyl-ACP hydro-lyase
   4-methyl-3-hydroxy-hexanoyl-ACP => 4-methyl-trans-hex-2-enoyl-ACP + H2O  (cytosol)
   Genes: unknown gene

38. 4-methyl-trans-hex-2-enoyl-ACPNAD+ oxidoreductase (A-specific)
   4-methyl-trans-hex-2-enoyl-ACP + H+ + NADH => 4-methyl-hexanoyl-ACP + NAD+  (cytosol)
   Genes: unknown gene

39. 4-methyl-hexanoyl-ACPmalonyl-[acyl-carrier-protein] C-acyltransferase (decarboxylating)
   4-methyl-hexanoyl-ACP + H+ + Malonyl-[acyl-carrier protein] => 6-methyl-3-oxo-octanoyl-ACP + acyl carrier protein + CO2  (cytosol)
   Genes: g.3632.peg.1530 and g.3632.peg.1726

40. 6-methyl-3-oxo-octanoyl-ACPNADP+ oxidoreductase
   6-methyl-3-oxo-octanoyl-ACP + H+ + NADPH <=> 6-methyl-3-hydroxy-octanoyl-ACP + NADP+  (cytosol)
   Genes: g.3632.peg.156 or g.3632.peg.1420

41. 6-methyl-3-hydroxy-octanoyl-ACP hydro-lyase
   6-methyl-3-hydroxy-octanoyl-ACP => 6-methyl-trans-oct-2-enoyl-ACP + H2O  (cytosol)
   Genes: unknown gene

42. 6-methyl-trans-oct-2-enoyl-ACPNAD+ oxidoreductase (A-specific)
   6-methyl-trans-oct-2-enoyl-ACP + H+ + NADH => 6-methyl-octanoyl-ACP + NAD+  (cytosol)
   Genes: unknown gene

43. 6-methyl-octanoyl-ACPmalonyl-[acyl-carrier-protein] C-acyltransferase (decarboxylating)
   6-methyl-octanoyl-ACP + H+ + Malonyl-[acyl-carrier protein] => 8-methyl-3-oxo-decanoyl-ACP + acyl carrier protein + CO2  (cytosol)
   Genes: g.3632.peg.1530 and g.3632.peg.1726

44. 8-methyl-3-oxo-decanoyl-ACPNADP+ oxidoreductase
   8-methyl-3-oxo-decanoyl-ACP + H+ + NADPH <=> 8-methyl-3-hydroxy-decanoyl-ACP + NADP+  (cytosol)
   Genes: g.3632.peg.1420 or g.3632.peg.156

45. 8-methyl-3-hydroxy-decanoyl-ACP hydro-lyase
   8-methyl-3-hydroxy-decanoyl-ACP => 8-methyl-trans-dec-2-enoyl-ACP + H2O  (cytosol)
   Genes: unknown gene

46. 8-methyl-trans-dec-2-enoyl-ACPNAD+ oxidoreductase (A-specific)
   8-methyl-trans-dec-2-enoyl-ACP + H+ + NADH => 8-methyl-decanoyl-ACP + NAD+  (cytosol)
   Genes: unknown gene

47. 8-methyl-decanoyl-ACPmalonyl-[acyl-carrier-protein] C-acyltransferase (decarboxylating)
   8-methyl-decanoyl-ACP + H+ + Malonyl-[acyl-carrier protein] => 10-methyl-3-oxo-dodecanoyl-ACP + acyl carrier protein + CO2  (cytosol)
   Genes: g.3632.peg.1726 and g.3632.peg.1530

48. 10-methyl-3-oxo-dodecanoyl-ACPNADP+ oxidoreductase
   10-methyl-3-oxo-dodecanoyl-ACP + H+ + NADPH <=> 10-methyl-3-hydroxy-dodecanoyl-ACP + NADP+  (cytosol)
   Genes: g.3632.peg.156 or g.3632.peg.1420

49. 10-methyl-3-hydroxy-dodecanoyl-ACP hydro-lyase
   10-methyl-3-hydroxy-dodecanoyl-ACP => 10-methyl-trans-dodec-2-enoyl-ACP + H2O  (cytosol)
   Genes: unknown gene

50. 10-methyl-trans-dodec-2-enoyl-ACPNAD+ oxidoreductase (A-specific)
   10-methyl-trans-dodec-2-enoyl-ACP + H+ + NADH => 10-methyl-dodecanoyl-ACP + NAD+  (cytosol)
   Genes: unknown gene

51. 10-methyl-dodecanoyl-ACPmalonyl-[acyl-carrier-protein] C-acyltransferase (decarboxylating)
   10-methyl-dodecanoyl-ACP + H+ + Malonyl-[acyl-carrier protein] => 12-methyl-3-oxo-tetra-decanoyl-ACP + acyl carrier protein + CO2  (cytosol)
   Genes: g.3632.peg.1530 and g.3632.peg.1726

52. 12-methyl-3-oxo-tetra-decanoyl-ACPNADP+ oxidoreductase
   12-methyl-3-oxo-tetra-decanoyl-ACP + H+ + NADPH <=> 12-methyl-3-hydroxy-tetra-decanoyl-ACP + NADP+  (cytosol)
   Genes: g.3632.peg.156 or g.3632.peg.1420

53. 12-methyl-3-hydroxy-tetra-decanoyl-ACP hydro-lyase
   12-methyl-3-hydroxy-tetra-decanoyl-ACP => 12-methyl-trans-tetra-dec-2-enoyl-ACP + H2O  (cytosol)
   Genes: unknown gene

54. 12-methyl-trans-tetra-dec-2-enoyl-ACPNAD+ oxidoreductase (A-specific)
   12-methyl-trans-tetra-dec-2-enoyl-ACP + H+ + NADH => 12-methyl-tetra-decanoyl-ACP + NAD+  (cytosol)
   Genes: unknown gene

55. 12-methyl-tetra-decanoyl-ACPmalonyl-[acyl-carrier-protein] C-acyltransferase (decarboxylating)
   12-methyl-tetra-decanoyl-ACP + H+ + Malonyl-[acyl-carrier protein] => 14-methyl-3-oxo-hexa-decanoyl-ACP + acyl carrier protein + CO2  (cytosol)
   Genes: g.3632.peg.1530 and g.3632.peg.1726

56. 14-methyl-3-oxo-hexa-decanoyl-ACPNADP+ oxidoreductase
   14-methyl-3-oxo-hexa-decanoyl-ACP + H+ + NADPH <=> 14-methyl-3-hydroxy-hexa-decanoyl-ACP + NADP+  (cytosol)
   Genes: g.3632.peg.1420 or g.3632.peg.156

57. 14-methyl-3-hydroxy-hexa-decanoyl-ACP hydro-lyase
   14-methyl-3-hydroxy-hexa-decanoyl-ACP => 14-methyl-trans-hexa-dec-2-enoyl-ACP + H2O  (cytosol)
   Genes: unknown gene

58. 14-methyl-trans-hexa-dec-2-enoyl-ACPNAD+ oxidoreductase (A-specific)
   14-methyl-trans-hexa-dec-2-enoyl-ACP + H+ + NADH => 14-methyl-hexa-decanoyl-ACP + NAD+  (cytosol)
   Genes: unknown gene

59. 4-methyl-pentanoyl-ACPmalonyl-[acyl-carrier-protein] C-acyltransferase (decarboxylating)
   4-methyl-pentanoyl-ACP + H+ + Malonyl-[acyl-carrier protein] => 6-methyl-3-oxo-heptanoyl-ACP + acyl carrier protein + CO2  (cytosol)
   Genes: g.3632.peg.1726 and g.3632.peg.1530

60. 6-methyl-3-oxo-heptanoyl-ACPNADP+ oxidoreductase
   6-methyl-3-oxo-heptanoyl-ACP + H+ + NADPH <=> 6-methyl-3-hydroxy-heptanoyl-ACP + NADP+  (cytosol)
   Genes: g.3632.peg.1420 or g.3632.peg.156

61. 6-methyl-heptanoyl-ACPmalonyl-[acyl-carrier-protein] C-acyltransferase (decarboxylating)
   6-methyl-heptanoyl-ACP + H+ + Malonyl-[acyl-carrier protein] => 8-methyl-3-oxo-nonanoyl-ACP + acyl carrier protein + CO2  (cytosol)
   Genes: g.3632.peg.1726 and g.3632.peg.1530

62. 8-methyl-3-oxo-nonanoyl-ACPNADP+ oxidoreductase
   8-methyl-3-oxo-nonanoyl-ACP + H+ + NADPH <=> 8-methyl-3-hydroxy-nonanoyl-ACP + NADP+  (cytosol)
   Genes: g.3632.peg.156 or g.3632.peg.1420

63. 8-methyl-nonanoyl-ACPmalonyl-[acyl-carrier-protein] C-acyltransferase (decarboxylating)
   8-methyl-nonanoyl-ACP + H+ + Malonyl-[acyl-carrier protein] => 10-methyl-3-oxo-undecanoyl-ACP + acyl carrier protein + CO2  (cytosol)
   Genes: g.3632.peg.1530 and g.3632.peg.1726

64. 10-methyl-3-oxo-undecanoyl-ACPNADP+ oxidoreductase
   10-methyl-3-oxo-undecanoyl-ACP + H+ + NADPH <=> 10-methyl-3-hydroxy-undecanoyl-ACP + NADP+  (cytosol)
   Genes: g.3632.peg.156 or g.3632.peg.1420

65. enoyl-[acyl-carrier-protein] reductase (NADH) (n-C10:0), EC 2.3.1.-
   H+ + NADH + trans-Dec-2-enoyl-[acyl-carrier protein] => Decanoyl-ACP (n-C10:0ACP) + NAD+  (cytosol)

66. 3-oxoacyl-[acyl-carrier-protein] synthase (n-C12:0), EC 2.3.1.86
   Decanoyl-ACP (n-C10:0ACP) + H+ + Malonyl-[acyl-carrier protein] => 3-Oxododecanoyl-[acyl-carrier protein] + acyl carrier protein + CO2  (cytosol)
   Genes: g.3632.peg.1726 and g.3632.peg.1530

67. 3-oxoacyl-[acyl-carrier-protein] reductase (n-C12:0), EC 1.1.1.100, 2.3.1.-, 2.3.1.85
   3-Oxododecanoyl-[acyl-carrier protein] + H+ + NADPH <=> (R)-3-Hydroxydodecanoyl-[acyl-carrier protein] + NADP+  (cytosol)
   Genes: g.3632.peg.1420 or g.3632.peg.156

68. enoyl-[acyl-carrier-protein] reductase (NADH) (n-C12:0), EC 2.3.1.-
   H+ + NADH + trans-Dodec-2-enoyl-[acyl-carrier protein] => Dodecanoyl-ACP (n-C12:0ACP) + NAD+  (cytosol)

69. enoyl-[acyl-carrier-protein] reductase (NADH) (n-C12:1), EC 1.3.1.9
   H+ + NADH + trans-3-cis-5-dodecenoyl-[acyl-carrier protein] => cis-dodec-5-enoyl-[acyl-carrier protein] (n-C12:1) + NAD+  (cytosol)

70. enoyl-[acyl-carrier-protein] reductase (NADH) (n-C14:0), EC 2.3.1.-
   H+ + NADH + trans-Tetradec-2-enoyl-[acyl-carrier protein] => Myristoyl-ACP (n-C14:0ACP) + NAD+  (cytosol)

71. 3-oxoacyl-[acyl-carrier-protein] synthase (n-C16:0), EC 2.3.1.86
   H+ + Malonyl-[acyl-carrier protein] + Myristoyl-ACP (n-C14:0ACP) => 3-Oxohexadecanoyl-[acyl-carrier protein] + acyl carrier protein + CO2  (cytosol)
   Genes: g.3632.peg.1530 and g.3632.peg.1726

72. 3-oxoacyl-[acyl-carrier-protein] reductase (n-C16:0), EC 1.1.1.100, 2.3.1.-, 2.3.1.85
   3-Oxohexadecanoyl-[acyl-carrier protein] + H+ + NADPH <=> R-3-hydroxypalmitoyl-[acyl-carrier protein] + NADP+  (cytosol)
   Genes: g.3632.peg.156 or g.3632.peg.1420

73. 3-hydroxy-palmetoyl-ACP synthesis
   2 H+ + Malonyl-[acyl-carrier protein] + Myristoyl-ACP (n-C14:0ACP) + NADPH => R-3-hydroxypalmitoyl-[acyl-carrier protein] + acyl carrier protein + CO2 + NADP+  (cytosol)

74. enoyl-[acyl-carrier-protein] reductase (NADH) (n-C14:1), EC 1.3.1.9
   H+ + NADH + trans-3-cis-7-myristoleoyl-[acyl-carrier protein] => NAD+ + cis-tetradec-7-enoyl-[acyl-carrier protein] (n-C14:1)  (cytosol)

75. enoyl-[acyl-carrier-protein] reductase (NADH) (n-C16:0), EC 1.3.1.9
   H+ + NADH + trans-Hexadec-2-enoyl-[acyl-carrier protein] => NAD+ + Palmitoyl-ACP (n-C16:0ACP)  (cytosol)

76. 3-oxoacyl-[acyl-carrier-protein] synthase (n-C18:0), EC 2.3.1.41
   H+ + Malonyl-[acyl-carrier protein] + Palmitoyl-ACP (n-C16:0ACP) => 3-Oxooctadecanoyl-[acyl-carrier protein] + acyl carrier protein + CO2  (cytosol)
   Genes: g.3632.peg.1530 and g.3632.peg.1726

77. 3-oxoacyl-[acyl-carrier-protein] reductase (n-C18:0), EC 1.1.1.100
   3-Oxooctadecanoyl-[acyl-carrier protein] + H+ + NADPH <=> (R)-3-Hydroxyoctadecanoyl-[acyl-carrier protein] + NADP+  (cytosol)
   Genes: g.3632.peg.1420 or g.3632.peg.156

78. enoyl-[acyl-carrier-protein] reductase (NADH) (n-C16:1), EC 1.3.1.9
   H+ + NADH + trans-3-cis-9-palmitoleoyl-[acyl-carrier protein] => cis-hexadec-9-enoyl-[acyl-carrier protein] (n-C16:1) + NAD+  (cytosol)

79. enoyl-[acyl-carrier-protein] reductase (NADH) (n-C18:0), EC 1.3.1.9
   H+ + NADH + trans-octadec-2-enoyl-[acyl-carrier protein] => NAD+ + Octadecanoyl-ACP (n-C18:0ACP)  (cytosol)

80. enoyl-[acyl-carrier-protein] reductase (NADH) (n-C18:1), EC 1.3.1.9
   H+ + NADH + trans-3-cis-11-vacceoyl-[acyl-carrier protein] => NAD+ + cis-octadec-11-enoyl-[acyl-carrier protein] (n-C18:1)  (cytosol)

81. enoyl-[acyl-carrier-protein] reductase (NADH) (n-C4:0), EC 2.3.1.-
   But-2-enoyl-[acyl-carrier protein] + H+ + NADH => Butyryl-ACP (n-C4:0ACP) + NAD+  (cytosol)

82. 3-oxoacyl-[acyl-carrier-protein] synthase (n-C6:0), EC 2.3.1.86
   Butyryl-ACP (n-C4:0ACP) + H+ + Malonyl-[acyl-carrier protein] => 3-Oxohexanoyl-[acyl-carrier protein] + acyl carrier protein + CO2  (cytosol)
   Genes: g.3632.peg.1726 and g.3632.peg.1530

83. 3-oxoacyl-[acyl-carrier-protein] reductase (n-C6:0), EC 1.1.1.100, 2.3.1.-, 2.3.1.85
   3-Oxohexanoyl-[acyl-carrier protein] + H+ + NADPH <=> (R)-3-Hydroxyhexanoyl-[acyl-carrier protein] + NADP+  (cytosol)
   Genes: g.3632.peg.156 or g.3632.peg.1420

84. enoyl-[acyl-carrier-protein] reductase (NADH) (n-C6:0), EC 2.3.1.-
   H+ + NADH + trans-Hex-2-enoyl-[acyl-carrier protein] => Hexanoyl-ACP (n-C6:0ACP) + NAD+  (cytosol)

85. 3-oxoacyl-[acyl-carrier-protein] synthase (n-C8:0), EC 2.3.1.86
   H+ + Hexanoyl-ACP (n-C6:0ACP) + Malonyl-[acyl-carrier protein] => 3-Oxooctanoyl-[acyl-carrier protein] + acyl carrier protein + CO2  (cytosol)
   Genes: g.3632.peg.1726 and g.3632.peg.1530

86. 3-oxoacyl-[acyl-carrier-protein] reductase (n-C8:0), EC 1.1.1.100, 2.3.1.-, 2.3.1.85
   3-Oxooctanoyl-[acyl-carrier protein] + H+ + NADPH <=> (R)-3-Hydroxyoctanoyl-[acyl-carrier protein] + NADP+  (cytosol)
   Genes: g.3632.peg.1420 or g.3632.peg.156

87. enoyl-[acyl-carrier-protein] reductase (NADH) (n-C8:0), EC 2.3.1.-
   H+ + NADH + trans-Oct-2-enoyl-[acyl-carrier protein] => NAD+ + Octanoyl-ACP (n-C8:0ACP)  (cytosol)

88. 3-oxoacyl-[acyl-carrier-protein] synthase (n-C10:0), EC 2.3.1.86
   H+ + Malonyl-[acyl-carrier protein] + Octanoyl-ACP (n-C8:0ACP) => 3-Oxodecanoyl-[acyl-carrier protein] + acyl carrier protein + CO2  (cytosol)
   Genes: g.3632.peg.1530 and g.3632.peg.1726

89. 3-oxoacyl-[acyl-carrier-protein] reductase (n-C10:0), EC 1.1.1.100, 2.3.1.-, 2.3.1.85
   3-Oxodecanoyl-[acyl-carrier protein] + H+ + NADPH <=> (R)-3-Hydroxydecanoyl-[acyl-carrier protein] + NADP+  (cytosol)
   Genes: g.3632.peg.1420 or g.3632.peg.156

90. beta-ketoacyl-ACP synthase, EC 2.3.1.-, 2.3.1.179, 2.3.1.180
   Acetyl-ACP + H+ + Malonyl-[acyl-carrier protein] => acyl carrier protein + Acetoacetyl-ACP + CO2  (cytosol)
   Genes: g.3632.peg.1530 and g.3632.peg.1726

91. 3-oxoacyl-[acyl-carrier-protein] reductase (n-C4:0), EC 1.1.1.100
   Acetoacetyl-ACP + H+ + NADPH <=> (3R)-3-Hydroxyacyl-[acyl-carrier protein] + NADP+  (cytosol)
   Genes: g.3632.peg.1420 or g.3632.peg.156

92. Fatty acid biosynthesis (n-C18:0)
   Acetoacetyl-ACP + 23 H+ + 7 Malonyl-[acyl-carrier protein] + 16 NADPH => 7 acyl carrier protein + 7 CO2 + 8 H2O + 16 NADP+ + Octadecanoyl-ACP (n-C18:0ACP)  (cytosol)
   Genes: unknown gene